Cholesterol metabolism in Escherichia coli O157 H7 str G5101
Subsystem of AGORA2 Escherichia coli O157 H7 str G5101, a genome-scale metabolic model of Escherichia coli O157 H7 str G5101, version 2.01. It holds 4 reactions and 3 genes.

- Dimethylallyl diphosphate + Isopentenyl diphosphate => Geranyl diphosphate + Diphosphate in the cytosol. Dimethylallyltranstransferase (EC 2.5.1.1), encoded by unknown genes and ECO5101_RS14280 and ECO5101_RS06735. Rhea 22411; KEGG R01658; MetaNetX MNXR97512.
- Geranyl diphosphate + Isopentenyl diphosphate => Farnesyl diphosphate + Diphosphate in the cytosol. Geranyltranstransferase (EC 2.5.1.10), encoded by ECO5101_RS06735 and ECO5101_RS14280 and unknown genes. Rhea 19364; KEGG R02003; MetaNetX MNXR99634.
- Farnesyl diphosphate + Isopentenyl diphosphate => 2-trans,6-trans,10-trans-geranylgeranyl diphosphate(3-) + Diphosphate in the cytosol. Farnesyltranstransferase (EC 2.5.1.29), encoded by ECO5101_RS14280. MetaNetX MNXR55435.
- Farnesyl diphosphate + Isopentenyl diphosphate => Diphosphate + trans,trans,cis-Geranylgeranyl diphosphate in the cytosol. Farnesyltranstransferase (Trans, Trans, Cis-Geranylgeranyl Diphosphate-Generating) (EC 2.5.1.-), encoded by ECO5101_RS13660. MetaNetX MNXR99666.

Genes: ECO5101_RS14280, ECO5101_RS06735, ECO5101_RS13660